Fructose and mannose metabolism in Ruminococcus gnavus ATCC 29149
Subsystem of AGORA 1.03 Ruminococcus gnavus ATCC 29149, a genome-scale metabolic model of Ruminococcus gnavus ATCC 29149. It holds 6 reactions and 7 genes.

1. D-Fructose 1-Phosphate D-Glyceraldehyde-3-Phosphate-Lyase, EC 4.1.2.13
   D-Fructose 1-phosphate <=> Dihydroxyacetone phosphate + D-Glyceraldehyde  (cytosol)
   Genes: 411470.6.peg.1412

2. L-fucose isomerase, EC 5.3.1.3
   L-fucose <=> L-fuculose  (cytosol)
   Genes: 411470.6.peg.930

3. L-fuculokinase, EC 2.7.1.51
   ATP + L-fuculose => ADP + L-Fuculose 1-phosphate + H+  (cytosol)
   Genes: 411470.6.peg.929

4. Hexokinase (D-Fructose:ATP), EC 2.7.1.1, 2.7.1.4
   ATP + D-Fructose => ADP + D-Fructose 6-phosphate + H+  (cytosol)
   Genes: 411470.6.peg.2609 or 411470.6.peg.677

5. L-rhamnose isomerase, EC 5.3.1.14
   L-Rhamnose <=> L-Rhamnulose  (cytosol)
   Genes: 411470.6.peg.869

6. rhamnulokinase, EC 2.7.1.5
   ATP + L-Rhamnulose => ADP + H+ + L-Rhamnulose 1-phosphate  (cytosol)
   Genes: 411470.6.peg.868